Folate biosynthesis in Bacillus amyloliquefaciens
Subsystem of Bacillus_amyloliquefaciens_strain_ONU_553_SEED_model (emmamglass/reconstructor), a genome-scale metabolic model of Bacillus amyloliquefaciens. It holds 15 reactions and 16 genes.
The model file names no subsystems; reactions are grouped by the subsystem or pathway that their identifiers have in BiGG, VMH, KEGG or MetaCyc, so a group may be only a fragment of its pathway.

1. 5 6 7 8 tetrahydrobiopterin NAD plus oxidoreductase, EC 1.5.1.34, 1.6.99.7
   NADH + H+ + Dihydrobiopterin ⇌ NAD + Tetrahydrobiopterin  (cytosol_0)
   Genes: fig|1390.556.peg.239 or fig|1390.556.peg.3911 or fig|1390.556.peg.831 or fig|1390.556.peg.2032

2. 5 6 7 8 tetrahydrobiopterin NADP plus oxidoreductase, EC 1.5.1.34
   NADPH + H+ + Dihydrobiopterin ⇌ NADP + Tetrahydrobiopterin  (cytosol_0)
   Genes: fig|1390.556.peg.3911 or fig|1390.556.peg.239 or fig|1390.556.peg.2032 or fig|1390.556.peg.831

3. chorismate:L-glutamine aminotransferase, EC 2.6.1.85
   L-Glutamine + Chorismate ⇌ L-Glutamate + ADC  (cytosol_0)
   Genes: fig|1390.556.peg.79 or fig|1390.556.peg.79 or fig|1390.556.peg.78

4. 7,8-dihydropteroate:L-glutamate ligase (ADP-forming), EC 6.3.2.12, 6.3.2.17
   ATP + L-Glutamate + Dihydropteroate → ADP + Phosphate + H+ + Dihydrofolate  (cytosol_0)
   Genes: fig|1390.556.peg.2628 and fig|1390.556.peg.2628

5. Tetrahydrofolate:L-glutamate gamma-ligase (ADP-forming), EC 6.3.2.17
   ATP + L-Glutamate + Tetrahydrofolate → ADP + Phosphate + H+ + THF-L-glutamate  (cytosol_0)
   Genes: fig|1390.556.peg.2628 and fig|1390.556.peg.2628

6. 4-amino-4-deoxychorismate pyruvate-lyase, EC 4.1.3.38
   ADC → Pyruvate + H+ + ABEE  (cytosol_0)
   Genes: fig|1390.556.peg.80

7. 2 amino 4 hydroxy 6 hydroxymethyl 7 8 dihydropteridine diphosphate 4 aminobenzoate 2 amino 4 hydroxydihydropteridine 6 methenyltransferase, EC 2.5.1.15
   ABEE + 2-Amino-4-hydroxy-6-hydroxymethyl-7-8-dihydropteridinediphosphate → PPi + H+ + Dihydropteroate  (cytosol_0)
   Genes: fig|1390.556.peg.81 or fig|1390.556.peg.2165

8. 2 amino 4 hydroxy 6 hydroxymethyl 7 8 dihydropteridine 4 aminobenzoate 2 amino 4 hydroxydihydropteridine 6 methenyltransferase, EC 2.5.1.15
   ABEE + 6-hydroxymethyl dihydropterin ⇌ H2O + Dihydropteroate  (cytosol_0)
   Genes: fig|1390.556.peg.81 or fig|1390.556.peg.2165

9. GTP 8 9 hydrolase, EC 3.5.4.16
   H2O + GTP → Formamidopyrimidine nucleoside triphosphate  (cytosol_0)
   Genes: fig|1390.556.peg.2183 or (fig|1390.556.peg.725 or fig|1390.556.peg.1506)

10. formamidopyrimidine nucleoside triphosphate amidohydrolase, EC 3.5.4.16
   H2O + Formamidopyrimidine nucleoside triphosphate ⇌ Formate + H+ + 2,5-Diaminopyrimidine nucleoside triphosphate  (cytosol_0)
   Genes: fig|1390.556.peg.2183 or (fig|1390.556.peg.1506 or fig|1390.556.peg.725)

11. 2 5 Diaminopyrimidine nucleoside triphosphate mutase, EC 3.5.4.16
   2,5-Diaminopyrimidine nucleoside triphosphate ⇌ 2,5-Diamino-6-(5'-triphosphoryl-3',4'-trihydroxy-2'-oxopentyl)- amino-4-oxopyrimidine  (cytosol_0)
   Genes: fig|1390.556.peg.2183 or (fig|1390.556.peg.725 or fig|1390.556.peg.1506)

12. 2 Amino 4 hydroxy 6 erythro 1 2 3 trihydroxypropyl dihydropteridine triphosphate hydrolase, EC 3.5.4.16
   2,5-Diamino-6-(5'-triphosphoryl-3',4'-trihydroxy-2'-oxopentyl)- amino-4-oxopyrimidine → H2O + 7,8-Dihydroneopterin 3'-triphosphate  (cytosol_0)
   Genes: fig|1390.556.peg.2183 or (fig|1390.556.peg.1506 or fig|1390.556.peg.725)

13. 2 Amino 4 hydroxy 6 erythro 1 2 3 trihydroxypropyl dihydropteridine triphosphate phosphohydrolase alkaline optimum, EC 3.1.3.1
   3 H2O + 7,8-Dihydroneopterin 3'-triphosphate → 3 Phosphate + 3 H+ + Dihydroneopterin  (cytosol_0)
   Genes: fig|1390.556.peg.990

14. 2 amino 4 hydroxy 6 D erythro 1 2 3 trihydroxypropyl 7 8 dihydropteridine glycolaldehyde lyase, EC 4.1.2.25
   Dihydroneopterin ⇌ Glycolaldehyde + 6-hydroxymethyl dihydropterin  (cytosol_0)
   Genes: fig|1390.556.peg.82

15. ATP 2 amino 4 hydroxy 6 hydroxymethyl 7 8 dihydropteridine 6 pyrophosphotransferase, EC 2.7.6.3
   ATP + 6-hydroxymethyl dihydropterin ⇌ AMP + H+ + 2-Amino-4-hydroxy-6-hydroxymethyl-7-8-dihydropteridinediphosphate  (cytosol_0)
   Genes: fig|1390.556.peg.83